m9-EX_cit_e:7.44Context_Model (extrevaro/e-merlin): Pyruvate metabolism
Organism: Pseudomonas putida KT2440
5 reactions and 10 genes.
The model file names no subsystems; reactions are grouped by the subsystem or pathway that their identifiers have in BiGG, VMH, KEGG or MetaCyc, so a group may be only a fragment of its pathway.

- Acetate + ATP C10H12N5O13P3 + Coenzyme A -> Acetyl-CoA + AMP C10H12N5O7P + Diphosphate in the cytosol. Acetyl-CoA synthetase (EC 6.2.1.1), encoded by PP_3071 or PP_4487 or PP_4702.
- Acetyl-CoA + Phosphate <-> Acetyl phosphate + Coenzyme A in the cytosol. Phosphotransacetylase (EC 2.3.1.8), encoded by PP_0774.
- D-Lactate + Nicotinamide adenine dinucleotide <-> H+ + Nicotinamide adenine dinucleotide - reduced + Pyruvate in the cytosol. D-lactate dehydrogenase (EC 1.1.1.28), encoded by PP_1649.
- Flavin adenine dinucleotide oxidized + L-Malate -> Flavin adenine dinucleotide reduced + Oxaloacetate in the cytosol. (S)-Malate:(acceptor) oxidoreductase (EC 1.1.5.4), encoded by PP_0751 or PP_1251 or PP_2925.
- Ethanol + Nicotinamide adenine dinucleotide <-> Acetaldehyde + H+ + Nicotinamide adenine dinucleotide - reduced in the cytosol. Alcohol dehydrogenase (ethanol) (EC 1.1.1.1, 1.1.1.71), encoded by PP_1616 or PP_3839.